One subsystem of AGORA2 Escherichia coli DEC13A, a genome-scale metabolic model of Escherichia coli DEC13A, version 2.01: 9 reactions and 20 genes.

1. N-acetylglutamate synthase, EC 2.3.1.1
   Acetyl-CoA + L-glutamate → N-acetyl-L-glutamate(2-) + CoA + H+  (cytosol)
   Genes: 868196.3.3023_1.peg

2. Acetylornithine deacetylase, reversible, EC 3.5.1.14, 3.5.1.16
   N(2)-acetyl-L-ornithine + H2O ⇌ Acetate + Ornithine  (cytosol)
   Genes: 868196.3.1559_14.peg or 868196.3.1912_10.peg or 868196.3.2858_14.peg or 868196.3.3620_8.peg

3. Glycine Amidinotransferase, Cytosolic, EC 2.1.4.1
   L-arginine + Glycine ⇌ guanidinoacetic acid + Ornithine  (cytosol)
   Genes: BE02_RS09230 or WP_000130189.1 or BE02_RS16800 or BE02_RS20510 or BE02_RS01460

4. ornithine carbamoyltransferase, EC 2.1.3.3
   Carbamoyl phosphate + Ornithine ⇌ L-citrulline + H+ + phosphate  (cytosol)
   Genes: 868196.3.94_21.peg

5. Ornithine Decarboxylase, EC 4.1.1.17
   H+ + Ornithine → CO2 + Putrescine  (cytosol)
   Genes: (BE02_RS17440 or WP_000839757.1 or WP_001297242.1 or BE02_RS06680) or (BE02_RS07330 or WP_001120699.1)

6. Spermidine Synthase, EC 2.5.1.16
   S-Adenosylmethioninamine + Putrescine → 5-Methylthioadenosine + H+ + Spermidine  (cytosol)
   Genes: BE02_RS19965

7. N-acetyl-g-glutamyl-phosphate reductase, EC 1.2.1.38
   2-acetamido-5-oxopentanoate + NADP+ + phosphate ⇌ N-acetyl-L-gamma-glutamyl phosphate(3-) + H+ + NADPH  (cytosol)
   Genes: 868196.3.4306.peg

8. L-Glutamate 5-Semialdehyde Dehydratase (Spontaneous)
   L-Glutamate 5-semialdehyde → 1-Pyrroline-5-carboxylate + H2O + H+  (cytosol)

9. L-Glutamine:Pyruvate Aminotransferase, EC 2.6.1.15
   L-glutamine + Pyruvate → 2-oxoglutaramate + L-alanine  (cytosol)
   Genes: WP_000069228.1

Subsystem: Urea cycle